methylerythritol phosphate pathway II in an organism or community that the file does not name
Subsystem of SRR22360819_bin.26 (ParkinsonLab/Chicken_microbiome), a genome-scale metabolic model of an organism or community that the file does not name. It holds 6 reactions and 6 genes.

1. CTP: 2-C-Methyl-D-erythritol 4-phosphate cytidylyltransferase (rxn03907_c0), EC 2.7.7.60
   CTP + 2-C-methyl-D-erythritol4-phosphate <=> PPi + 4--cytidine5-diphospho-2-C-methyl-D-erythritol  (cytosol)
   Genes: k141_30988_2383_1295

2. 1-Deoxy-D-xylulose-5-phosphate pyruvate-lyase (carboxylating) (rxn03909_c0), EC 2.2.1.7, 4.1.3.37
   H+ + Pyruvate + Glyceraldehyde3-phosphate => CO2 + 1-deoxy-D-xylulose5-phosphate  (cytosol)
   Genes: k141_155335_6670_4925

3. 1-Deoxy-D-xylulose-5-phosphate isomeroreductase (rxn03958_c0), EC 1.1.1.267
   NADP + 2-C-methyl-D-erythritol4-phosphate <=> H+ + NADPH + 1-deoxy-D-xylulose5-phosphate  (cytosol)
   Genes: k141_49511_4983_6107

4. 2-Phospho-4-(cytidine 5'-diphospho)-2-C-methyl-D-erythritol CMP-lyase (cyclizing) (rxn03910_c0), EC 4.6.1.12
   2-phospho-4--cytidine5-diphospho-2-C-methyl-D-erythritol => CMP + 2-C-methyl-D-erythritol2-4-cyclodiphosphate  (cytosol)
   Genes: k141_30988_2344_1289

5. (E)-4-hydroxy-3-methylbut-2-en-1-yl-diphosphate:protein-disulfide (rxn06991_c0), EC 1.17.7.1, 1.17.4.3
   2-C-methyl-D-erythritol2-4-cyclodiphosphate + Protein dithiol => H2O + 1-Hydroxy-2-methyl-2-butenyl 4-diphosphate + Protein disulfide  (cytosol)
   Genes: k141_91458_3460_2354

6. (E)-4-hydroxy-3-methylbut-2-enyl-diphosphate synthase (rxn26477_c0), EC 1.17.7.3
   2 H+ + 2-C-methyl-D-erythritol2-4-cyclodiphosphate + 2 Reducedferredoxin => H2O + 1-Hydroxy-2-methyl-2-butenyl 4-diphosphate + 2 Oxidizedferredoxin  (cytosol)
   Genes: k141_91458_3370_2354